One subsystem of 16bestgem Ectocarpus sp6 SP, a genome-scale metabolic model of Ectocarpus: 5 reactions and 16 genes.

1. N2-Acetyl-L-ornithine amidohydrolase
   N-acetyl-L-ornithine + H2O => L-ornithine + acetate  (cytosol)
   Genes: (Ecto_sp6_S_contig116_1750_1) or (Ecto_sp6_S_contig21_6627_1)

2. N2-Acetyl-L-ornithine:2-oxoglutarate aminotransferase
   N-acetyl-L-ornithine + 2-oxoglutarate <=> L-glutamate + N-acetyl-L-glutamate 5-semialdehyde  (cytosol)
   Genes: (Ecto_sp6_S_contig45_12466_1) or (Ecto_sp6_S_contig40_11681_1)

3. N-Acetyl-L-glutamate-5-semialdehyde:NADP+ 5-oxidoreductase
   N-acetyl-L-glutamate 5-semialdehyde + NADP+ + phosphate <=> H+ + N-acetylglutamyl-phosphate + NADPH  (cytosol)
   Genes: (Ecto_sp6_S_contig40_11700_1) or (Ecto_sp6_S_contig3_8855_1 and Ecto_sp6_S_contig263_8068_1) or (Ecto_sp6_S_contig6_14663_1) or (Ecto_sp6_S_contig4_11585_1)

4. ATP:N-acetyl-L-glutamate 5-phosphotransferase
   N-acetyl-L-glutamate + ATP <=> N-acetylglutamyl-phosphate + ADP  (cytosol)
   Genes: (Ecto_sp6_S_contig40_11700_1) or (Ecto_sp6_S_contig3_8855_1 and Ecto_sp6_S_contig263_8068_1) or (Ecto_sp6_S_contig43_12216_1)

5. Acetyl-CoA:L-glutamate N-acetyltransferase
   L-glutamate + acetyl-CoA <=> N-acetyl-L-glutamate + coenzyme A + H+  (cytosol)
   Genes: (Ecto_sp6_S_contig45_12502_1) or (Ecto_sp6_S_contig51_13593_1) or (Ecto_sp6_S_contig26_8010_1) or (Ecto_sp6_S_contig51_13593_1 and Ecto_sp6_S_contig51_13594_1) or (Ecto_sp6_S_contig40_11700_1) or (Ecto_sp6_S_contig26_8010_1 and Ecto_sp6_S_contig133_3101_1) or (Ecto_sp6_S_contig123_2356_1) or (Ecto_sp6_S_contig51_13594_1) or (Ecto_sp6_S_contig133_3101_1)

Genes: Ecto_sp6_S_contig40_11700_1, Ecto_sp6_S_contig3_8855_1, Ecto_sp6_S_contig263_8068_1, Ecto_sp6_S_contig43_12216_1, Ecto_sp6_S_contig116_1750_1, Ecto_sp6_S_contig21_6627_1, Ecto_sp6_S_contig45_12466_1, Ecto_sp6_S_contig40_11681_1, Ecto_sp6_S_contig6_14663_1, Ecto_sp6_S_contig4_11585_1, Ecto_sp6_S_contig45_12502_1, Ecto_sp6_S_contig51_13593_1, Ecto_sp6_S_contig26_8010_1, Ecto_sp6_S_contig51_13594_1, Ecto_sp6_S_contig133_3101_1, Ecto_sp6_S_contig123_2356_1

Subsystem: L-ornithine biosynthesis I